One subsystem of Path2Models BMID000000140394, a genome-scale metabolic model of Heliobacterium modesticaldum (strain ATCC 51547 / Ice1): 75 reactions and 70 genes.
The model assigns no subsystems; reactions are grouped by the KEGG pathway of their KEGG reaction, so a group may be only a fragment of its pathway. Arrows are two-way because the pipeline did not curate directions.

reaction | equation | compartment | EC | gene rule | PMID
ATP:UMP phosphotransferase | UDP + ADP ⇌ ATP + UMP(2-) | intracellular | 2.7.4.14, 2.7.4.22, 2.7.4.25, 2.7.4.4 | HM1_2258 or HM1_1928 or MetaCyc_GI46_1920_MONOMER or MetaCyc_GI46_2250_MONOMER | -
UMP:diphosphate phospho-alpha-D-ribosyltransferase | uracil + 5-phosphoribosyl diphosphate ⇌ diphosphate(3-) + UMP(2-) | intracellular | 2.4.2.9 | HM1_1091 or HM1_2105 or MetaCyc_GI46_878_MONOMER or MetaCyc_GI46_2097_MONOMER | -
Orotidine-5'-phosphate:diphosphate phospho-alpha-D-ribosyl-transferase | orotate + 5-phosphoribosyl diphosphate ⇌ diphosphate(3-) + orotidine 5'-phosphate(3-) | intracellular | 2.4.2.10 | HM1_0242 or MetaCyc_GI46_541_MONOMER | -
orotidine-5'-phosphate carboxy-lyase (UMP-forming) | H(+) + orotidine 5'-phosphate(3-) ⇌ CO(2) + UMP(2-) | intracellular | 4.1.1.23 | HM1_0241 or MetaCyc_GI46_542_MONOMER | -
N-Carbamoyl-beta-alanine amidohydrolase | 2 H(+) + H2O + N-carbamoyl-beta-alaninate ⇌ CO(2) + beta-alanine zwitterion + NH4(+) | intracellular | 3.5.1.6 | MetaCyc_GI46_2335_MONOMER | -
UTP:ammonia ligase (ADP-forming) | 2 H(+) + CTP(3-) + ADP + phosphate ⇌ UTP (3-) + NH4(+) + ATP | intracellular | 6.3.4.2 | HM1_1068 | -
Cytidine aminohydrolase | H(+) + H2O + cytidine ⇌ NH4(+) + uridine | intracellular | 3.5.4.5 | HM1_2450 or MetaCyc_GI46_2466_MONOMER | -
dCMP aminohydrolase | H(+) + H2O + dCMP(2-) ⇌ NH4(+) + dUMP | intracellular | 3.5.4.12, 3.5.4.14 | HM1_1092 | -
dUTP nucleotidohydrolase | H2O + dUTP(3-) ⇌ H(+) + diphosphate(3-) + dUMP | intracellular | 3.6.1.19, 3.6.1.23 | HM1_2472 or HM1_0466 or MetaCyc_GI46_2488_MONOMER | -
ATP:dUMP phosphotransferase | dUDP + ADP ⇌ dUMP + ATP | intracellular | 2.7.4.14, 2.7.4.22, 2.7.4.25, 2.7.4.4, 2.7.4.9, 2.7.4.- | HM1_0759 | -
5,10-Methylenetetrahydrofolate:dUMP C-methyltransferase | (6R)-5,10-methylenetetrahydrofolate + dUMP ⇌ dTMP + dihydrofolate(2-) | intracellular | 2.1.1.45 | - | -
ATP:dTMP phosphotransferase | dTDP + ADP ⇌ dTMP + ATP | intracellular | 2.7.4.12, 2.7.4.9 | HM1_0759 or MetaCyc_GI46_1210_MONOMER | -
Thymidylate 5'-phosphohydrolase | H2O + dTMP ⇌ thymidine + phosphate | intracellular | 3.1.3.35, 3.1.3.5 | HM1_2558 | -
ATP:thymidine 5'-phosphotransferase | H(+) + dTMP + ADP ⇌ ATP + thymidine | intracellular | 2.7.1.21 | - | -
thymidine:phosphate deoxy-alpha-D-ribosyltransferase | thymidine + phosphate ⇌ thymine + 2-deoxy-alpha-D-ribose 1-phosphate(2-) | intracellular | 2.4.2.2, 2.4.2.4 | MetaCyc_GI46_467_MONOMER | -
deoxyuridine:orthophosphate 2-deoxy-D-ribosyltransferase | 2'-deoxyuridine + phosphate ⇌ uracil + 2-deoxy-alpha-D-ribose 1-phosphate(2-) | intracellular | 2.4.2.1, 2.4.2.2, 2.4.2.23, 2.4.2.4 | MetaCyc_GI46_467_MONOMER | -
Uridine:phosphate alpha-D-ribosyltransferase | uridine + phosphate ⇌ uracil + alpha-D-ribose 1-phosphate(2-) | intracellular | 2.4.2.2, 2.4.2.3 | MetaCyc_GI46_467_MONOMER | -
Cytidine:orthophosphate alpha-D-ribosyltransferase | cytidine + phosphate ⇌ alpha-D-ribose 1-phosphate(2-) + cytosine | intracellular | 2.4.2.2 | HM1_0316 | -
Cytidine ribohydrolase | H2O + cytidine ⇌ beta-D-ribose + cytosine | intracellular | 3.2.2.1, 3.2.2.3, 3.2.2.8 | HM1_0316 | -
Cytosine aminohydrolase | H(+) + H2O + cytosine ⇌ NH4(+) + uracil | intracellular | 3.5.4.1 | - | -
Deoxycytidine aminohydrolase | H(+) + H2O + 2'-deoxycytidine ⇌ NH4(+) + 2'-deoxyuridine | intracellular | 3.5.4.14, 3.5.4.5 | HM1_2450 | -
dCTP aminohydrolase | H(+) + H2O + dCTP(3-) ⇌ NH4(+) + dUTP(3-) | intracellular | 3.5.4.13, 3.5.4.14 | MetaCyc_GI46_2488_MONOMER | -
dUTP:uridine 5'-phosphotransferase | 2 H(+) + dUDP + UMP(2-) ⇌ uridine + dUTP(3-) | intracellular | 2.7.1.48 | HM1_2721 | -
dUTP:cytidine 5'-phosphotransferase | 2 H(+) + CMP + dUDP ⇌ cytidine + dUTP(3-) | intracellular | 2.7.1.48 | HM1_2721 | -
ATP:cytidine 5'-phosphotransferase | H(+) + CMP + ADP ⇌ ATP + cytidine | intracellular | 2.7.1.-, 2.7.1.48, 2.7.1.76 | HM1_2721 | -
UTP:cytidine 5'-phosphotransferase | 2 H(+) + UDP + CMP ⇌ UTP (3-) + cytidine | intracellular | 2.7.1.48 | HM1_2721 | -
GTP:cytidine 5'-phosphotransferase | H(+) + cytidine + GTP ⇌ H(+) + GDP(2-) + CMP | intracellular | 2.7.1.-, 2.7.1.48 | HM1_2721 | -
GTP:uridine 5'-phosphotransferase | H(+) + uridine + GTP ⇌ H(+) + GDP(2-) + UMP(2-) | intracellular | 2.7.1.48 | HM1_2721 or MetaCyc_GI46_2736_MONOMER | -
ATP:uridine 5'-phosphotransferase | H(+) + ADP + UMP(2-) ⇌ uridine + ATP | intracellular | 2.7.1.48 | HM1_2721 or MetaCyc_GI46_2736_MONOMER | -
UTP:uridine 5'-phosphotransferase | 2 H(+) + UDP + UMP(2-) ⇌ UTP (3-) + uridine | intracellular | 2.7.1.48 | HM1_2721 | -
ITP:uridine 5'-phosphotransferase | 2 H(+) + UMP(2-) + IDP ⇌ uridine + ITP(3-) | intracellular | 2.7.1.48 | HM1_2721 | -
ITP:cytidine 5'-phosphotransferase | 2 H(+) + CMP + IDP ⇌ cytidine + ITP(3-) | intracellular | 2.7.1.48 | HM1_2721 | -
dATP:cytidine 5'-phosphotransferase | H(+) + CMP + dADP ⇌ dATP + cytidine | intracellular | 2.7.1.48 | HM1_2721 | -
dGTP:cytidine 5'-phosphotransferase | 2 H(+) + CMP + dGDP ⇌ cytidine + dGTP(3-) | intracellular | 2.7.1.48 | HM1_2721 | -
dTTP:cytidine 5'-phosphotransferase | 2 H(+) + dTDP + CMP ⇌ cytidine + dTTP(3-) | intracellular | 2.7.1.48 | HM1_2721 | -
dCTP:cytidine 5'-phosphotransferase | 2 H(+) + CMP + dCDP ⇌ cytidine + dCTP(3-) | intracellular | 2.7.1.48 | HM1_2721 | -
Cytidine-5'-monophosphate phosphohydrolase | H2O + CMP ⇌ cytidine + phosphate | intracellular | 3.1.3.1, 3.1.3.2, 3.1.3.5 | HM1_2558 | -
dCTP:uridine 5'-phosphotransferase | 2 H(+) + dCDP + UMP(2-) ⇌ uridine + dCTP(3-) | intracellular | 2.7.1.48 | HM1_2721 | -
2'-Deoxyuridine 5'-triphosphate:oxydized-thioredoxin 2'-oxidoreductase | thioredoxin + CTP(3-) ⇌ thioredoxin disulfide + H2O + dCTP(3-) | intracellular | 1.17.4.2 | HM1_2070 | -
ATP:dCDP phosphotransferase | H(+) + ATP + dCDP ⇌ dCTP(3-) + ADP | intracellular | 2.7.4.6 | HM1_0677 or MetaCyc_GI46_1292_MONOMER | -
Deoxycytidine triphosphate:DNA deoxynucleotidyltransferase (DNA-directed) | diphosphate(3-) + DNA ⇌ dCTP(3-) + DNA | intracellular | 2.7.7.7 | HM1_0084 or HM1_0408 or HM1_0758 or HM1_0813 or HM1_0904 or HM1_1748 or HM1_2272 or HM1_2426 or HM1_2898 | -
deoxythymidine triphosphate:DNA deoxynucleotidyltransferase (DNA-directed) | diphosphate(3-) + DNA ⇌ dTTP(3-) + DNA | intracellular | 2.7.7.7 | HM1_0084 or HM1_0408 or HM1_0758 or HM1_0813 or HM1_0904 or HM1_1748 or HM1_2272 or HM1_2426 or HM1_2898 | -
dTTP:uridine 5'-phosphotransferase | 2 H(+) + dTDP + UMP(2-) ⇌ uridine + dTTP(3-) | intracellular | 2.7.1.48 | HM1_2721 | -
ATP:dTDP phosphotransferase | H(+) + dTDP + ATP ⇌ dTTP(3-) + ADP | intracellular | 2.7.4.6 | HM1_0677 | -
dATP:uridine 5'-phosphotransferase | H(+) + dADP + UMP(2-) ⇌ dATP + uridine | intracellular | 2.7.1.48 | HM1_2721 | -
dGTP:uridine 5'-phosphotransferase | 2 H(+) + dGDP + UMP(2-) ⇌ uridine + dGTP(3-) | intracellular | 2.7.1.48 | HM1_2721 | -
Uridine 5'-monophosphate phosphohydrolase | H2O + UMP(2-) ⇌ uridine + phosphate | intracellular | 3.1.3.1, 3.1.3.2, 3.1.3.25, 3.1.3.31, 3.1.3.5, 3.1.4.16 | HM1_2558 | -
NADPH:oxidized-thioredoxin oxidoreductase | H(+) + thioredoxin disulfide + NADPH ⇌ thioredoxin + NADP(+) | intracellular | 1.6.4.5, 1.8.1.9 | HM1_0369 or HM1_0984 or HM1_1508 or HM1_2350 or MetaCyc_GI46_414_MONOMER or MetaCyc_GI46_985_MONOMER or MetaCyc_GI46_2342_MONOMER | -
5,10-methylenetetrahydrofolate,NADPH:dUMP C-methyltransferase | H(+) + (6R)-5,10-methylenetetrahydrofolate + dUMP + NADPH ⇌ dTMP + NADP(+) + (6S)-5,6,7,8-tetrahydrofolate | intracellular | 2.1.1.148 | MetaCyc_GI46_944_MONOMER | -
5,6-Dihydrouracil:NADP+ oxidoreductase | H(+) + uracil + NADPH ⇌ NADP(+) + 5,6-dihydrouracil | intracellular | 1.3.1.1, 1.3.1.2 | - | -
5,6-Dihydrouracil amidohydrolase | H2O + 5,6-dihydrouracil ⇌ H(+) + N-carbamoyl-beta-alaninate | intracellular | 3.5.2.2 | HM1_2642 or MetaCyc_GI46_2657_MONOMER | -
5,6-Dihydrothymine:NADP+ oxidoreductase | H(+) + thymine + NADPH ⇌ NADP(+) + 5,6-dihydrothymine | intracellular | 1.3.1.2 | - | -
5,6-Dihydrothymine amidohydrolase | H2O + 5,6-dihydrothymine ⇌ H(+) + 3-ureido-isobutyrate | intracellular | 3.5.2.2 | HM1_2642 or MetaCyc_GI46_2657_MONOMER | -
2'-Deoxyuridine 5'-triphosphate:oxydized-thioredoxin 2'-oxidoreductase | thioredoxin disulfide + H2O + dUTP(3-) ⇌ UTP (3-) + thioredoxin | intracellular | 1.17.4.2 | HM1_2070 | -
2'-Deoxycytidine diphosphate:oxidized-thioredoxin 2'-oxidoreductase | thioredoxin + CDP ⇌ thioredoxin disulfide + H2O + dCDP | intracellular | 1.17.4.1 | - | -
ATP:dCMP phosphotransferase | dCDP + ADP ⇌ dCMP(2-) + ATP | intracellular | 2.7.4.14, 2.7.4.25, 2.7.4.- | HM1_1928 or MetaCyc_GI46_1920_MONOMER | -
2'-Deoxycytidine 5'-monophosphate phosphohydrolase | H2O + dCMP(2-) ⇌ 2'-deoxycytidine + phosphate | intracellular | 3.1.3.-, 3.1.3.5 | HM1_2558 | -
dCDP nucleotidohydrolase | H2O + dCDP ⇌ H(+) + dCMP(2-) + phosphate | intracellular | 3.6.1.12, 3.6.1.15, 3.6.1.19, 3.6.1.6, 3.6.1.9 | HM1_1928 | -
2'-Deoxyuridine 5'-diphosphate:oxidized-thioredoxin 2'-oxidoreductase | thioredoxin + UDP ⇌ thioredoxin disulfide + H2O + dUDP | intracellular | 1.17.4.1 | - | -
ATP:dUDP phosphotransferase | H(+) + ATP + dUDP ⇌ dUTP(3-) + ADP | intracellular | 2.7.4.6 | HM1_0677 or MetaCyc_GI46_1292_MONOMER | -
UTP:RNA uridylyltransferase | diphosphate(3-) + A 3'-phosphopolynucleotide ⇌ UTP (3-) + A 3'-phosphopolynucleotide | intracellular | 2.7.7.48, 2.7.7.52, 2.7.7.6 | HM1_1067 or HM1_1370 or HM1_1371 or HM1_1407 or HM1_2128 | -
polyribonucleotide:phosphate uridylyltransferase | UDP + A 3'-phosphopolynucleotide ⇌ A 3'-phosphopolynucleotide + phosphate | intracellular | 2.7.7.8 | HM1_2322 | -
CTP:RNA cytidylyltransferase (DNA-directed) | A 3'-phosphopolynucleotide + CTP(3-) ⇌ diphosphate(3-) + A 3'-phosphopolynucleotide | intracellular | 2.7.7.48, 2.7.7.6 | HM1_1067 or HM1_1370 or HM1_1371 or HM1_1407 or HM1_2128 | -
polyribonucleotide:phosphate cytidylyltransferase | CDP + A 3'-phosphopolynucleotide ⇌ A 3'-phosphopolynucleotide + phosphate | intracellular | 2.7.7.8 | HM1_2322 | -
Uridine triphosphate pyrophosphohydrolase | H(+) + diphosphate(3-) + UMP(2-) ⇌ UTP (3-) + H2O | intracellular | 3.1.3.31, 3.1.4.1, 3.6.1.19, 3.6.1.23, 3.6.1.8, 3.6.1.9 | HM1_0466 | -
ATP:UDP phosphotransferase | H(+) + UDP + ATP ⇌ UTP (3-) + ADP | intracellular | 2.7.4.6 | HM1_0677 or MetaCyc_GI46_1292_MONOMER | -
UTP:L-glutamine amido-ligase (ADP-forming) | 2 H(+) + CTP(3-) + ADP + L-glutamate + phosphate ⇌ UTP (3-) + H2O + ATP + L-glutamine zwitterion | intracellular | 6.3.4.2 | HM1_1068 or MetaCyc_GI46_901_MONOMER | -
hydrogen-carbonate:L-glutamine amido-ligase (ADP-forming, carbamate-phosphorylating) | H2O + 2 ATP + L-glutamine zwitterion + bicarbonate ⇌ 2 H(+) + carbamoyl phosphate(2-) + 2 ADP + L-glutamate + phosphate | intracellular | 6.3.5.5 | HM1_1434 or HM1_2109 or HM1_2110 or MetaCyc_GI46_1427_MONOMER or MetaCyc_GI46_1428_MONOMER or MetaCyc_GI46_2101_MONOMER or MetaCyc_GI46_2102_MONOMER | -
carbamoyl-phosphate:L-aspartate carbamoyltransferase | H(+) + N-carbamoyl-L-aspartate(2-) + phosphate ⇌ carbamoyl phosphate(2-) + L-aspartate(1-) | intracellular | 2.1.3.2 | HM1_2107 or MetaCyc_GI46_2099_MONOMER | -
(S)-dihydroorotate:fumarate oxidoreductase | orotate + succinate(2-) ⇌ (S)-dihydroorotate + fumarate(2-) | intracellular | 1.3.98.1 | HM1_2112 | -
(S)-dihydroorotate amidohydrolase | H2O + (S)-dihydroorotate ⇌ H(+) + N-carbamoyl-L-aspartate(2-) | intracellular | 3.5.2.3 | HM1_2108 or MetaCyc_GI46_2100_MONOMER | -
(S)-dihydroorotate:quinone oxidoreductase | orotate + a quinol ⇌ a quinone + (S)-dihydroorotate | intracellular | 1.3.5.2 | HM1_2112 | -
(S)-dihydroorotate:NAD+ oxidoreductase | H(+) + NADH(2-) + orotate ⇌ (S)-dihydroorotate + NAD(+) | intracellular | 1.3.1.14, 1.3.3.2, 1.3.99.11 | HM1_2112 or MetaCyc_GI46_2103_MONOMER or MetaCyc_GI46_2104_MONOMER | -
ATP:CDP phosphotransferase | H(+) + CDP + ATP ⇌ CTP(3-) + ADP | intracellular | 2.7.4.3, 2.7.4.6 | HM1_0677 or MetaCyc_GI46_1292_MONOMER | -
ATP:CMP phosphotransferase | CDP + ADP ⇌ ATP + CMP | intracellular | 2.7.4.14, 2.7.4.25, 2.7.4.3 | HM1_1928 or MetaCyc_GI46_1920_MONOMER | -

Subsystem: Pyrimidine metabolism